Organism: Rattus norvegicus
Category: Metabolite Pathway / Metabolic
Propagated by homology from SMP0023727

Summary:
A triglyceride (TG, triacylglycerol, TAG, or triacylglyceride) is an ester derived from glycerol and three fatty acids. Triglycerides are the main constituents of body fat in humans and other animals, as well as vegetable fat. They are also present in the blood to enable the bidirectional transference of adipose fat and blood glucose from the liver, and are a major component of human skin oils. (Wikipedia) De novo biosynthesis of triglycerides is also known as the phosphatidic acid pathway, and it is mainly associated with the liver and adipose tissue. All membrane-localized enzymes are coloured dark green in the image. First, dihydroxyacetone phosphate (or glycerone phosphate) from glycolysis is used by the cytosolic enzyme glycerol-3-phosphate dehydrogenase [NAD(+)] to synthesize sn-glycerol 3-phosphate. Second, the mitochondrial outer membrane enzyme glycerol-3-phosphate acyltransferase esterifies an acyl-group to the sn-1 position of sn-glycerol 3-phosphate to form 1-acyl-sn-glycerol 3-phosphate (lysophosphatidic acid or LPA). The next three steps are localized to the endoplasmic reticulum membrane. The enzyme 1-acyl-sn-glycerol-3-phosphate acyltransferase converts LPA into phosphatidic acid (1,2-diacyl-sn-glycerol 3-phosphate) by esterifying an acyl-group to the sn-2 position of the glycerol backbone. Next, magnesium-dependent phosphatidate phosphatase catalyzes the conversion of phosphatidic acid into diacylglycerol. Last, the enzyme diacylglycerol O-acyltransferase synthesizes triacylglycerol from diacylglycerol and a fatty acyl-CoA.

Reactions among these elements:
1. Dihydroxyacetone phosphate + NADH => Glycerol 3-phosphate + NAD; catalyst: Glycerol-3-phosphate dehydrogenase [NAD(+)], cytoplasmic
2. Erucoyl-CoA + Glycerol 3-phosphate => Coenzyme A + LysoPA(22:1(13Z)/0:0); catalyst: Glycerol-3-phosphate acyltransferase (Gpat2)
3. LysoPA(22:1(13Z)/0:0) + Eicosatetraenoyl-CoA => Coenzyme A + PA(22:1(13Z)/20:4(8Z,11Z,14Z,17Z)); catalyst: 1-Acyl-sn-glycerol-3-phosphate acyltransferase
4. PA(22:1(13Z)/20:4(8Z,11Z,14Z,17Z)) + Water => DG(22:1(13Z)/20:4(8Z,11Z,14Z,17Z)/0:0) + Phosphate; catalyst: Phosphatidate phosphatase
5. DG(22:1(13Z)/20:4(8Z,11Z,14Z,17Z)/0:0) + Adrenoyl-CoA => TG(22:1(13Z)/20:4(8Z,11Z,14Z,17Z)/22:4(7Z,10Z,13Z,16Z)) + Coenzyme A; catalyst: Diacylglycerol O-acyltransferase

Proteins:
Glycerol-3-phosphate dehydrogenase [NAD(+)], cytoplasmic (Gpd1, Q5I0F4)

Metabolites:
Adrenoyl-CoA; Coenzyme A; DG(22:1(13Z)/20:4(8Z,11Z,14Z,17Z)/0:0); Dihydroxyacetone phosphate; Eicosatetraenoyl-CoA; Erucoyl-CoA; Glycerol 3-phosphate; Hydrogen Ion; LysoPA(22:1(13Z)/0:0); NAD; NADH; PA(22:1(13Z)/20:4(8Z,11Z,14Z,17Z)); Phosphate; TG(22:1(13Z)/20:4(8Z,11Z,14Z,17Z)/22:4(7Z,10Z,13Z,16Z)); Water

References:
PMID 15057822, PMID 22673903

Pathway: De Novo Triacylglycerol Biosynthesis TG(22:1(13Z)/20:4(8Z,11Z,14Z,17Z)/22:4(7Z,10Z,13Z,16Z)) (SMP0172527, PW174196)